Cofactor and Prosthetic Group Biosynthesis in Acinetobacter pittii PHEA-2
Subsystem of KBase model GCF_000191145.1, a genome-scale metabolic model of Acinetobacter pittii PHEA-2. It holds 4 reactions and 6 genes.
The model file names no subsystems; reactions are grouped by the subsystem or pathway that their identifiers have in BiGG, VMH, KEGG or MetaCyc, so a group may be only a fragment of its pathway.

1. Biotin synthase, EC 2.8.1.6
   S-Adenosyl-L-methionine + S + Dethiobiotin => L-Methionine + H+ + BIOT + 5'-Deoxyadenosine  (cytosol)
   Genes: bioB

2. 2C-methyl-D-erythritol 2,4 cyclodiphosphate dehydratase
   NADH + H+ + 2-C-methyl-D-erythritol2-4-cyclodiphosphate => H2O + NAD + 1-Hydroxy-2-methyl-2-butenyl 4-diphosphate  (cytosol)
   Genes: ispG and ispG2

3. thiazole phosphate synthesis
   ATP + L-Tyrosine + L-Cysteine + 1-deoxy-D-xylulose5-phosphate => H2O + CO2 + PPi + AMP + L-Alanine + 2 H+ + 4-Methyl-5--2-phosphoethyl-thiazole + 4-Hydroxy-benzylalcohol  (cytosol)
   Genes: BDGL_000788 and thiG and thiS

4. S-adenosylmethione:2-demethylmenaquinone methyltransferase
   S-Adenosyl-L-methionine + 2-Demethylmenaquinone 8 => S-Adenosyl-homocysteine + H+ + Menaquinone 8  (cytosol)

Genes: bioB, ispG, ispG2, BDGL_000788, thiG, thiS